# Biosynthesis of nucleotide sugars - Anguilla rostrata (American eel)
KEGG pathway arot01250
Organism: Anguilla rostrata (American eel) (Eukaryotes > Animals > Fishes > other Teleostei)
Genes are placed on KEGG's reference pathway by orthology. The organism may not use every step.
Class: Pathway map

CMP-Neu5Ac/Neu5Gc biosynthesis, animals, UDP-GlcNAc => CMP-Neu5Ac => CMP-Neu5Gc (module M00955, complete in this genome)
(1) UDP-N-acetyl-alpha-D-glucosamine => N-Acetyl-D-mannosamine. UDP-N-acetyl-alpha-D-glucosamine + H2O <=> N-Acetyl-D-mannosamine + UDP (R00414, EC 3.2.1.183). Catalysed by bifunctional UDP-N-acetylglucosamine 2-epimerase / N-acetylmannosamine kinase: gne (135255846), 135259490.
(2) N-Acetyl-D-mannosamine => N-Acetyl-D-mannosamine 6-phosphate. ATP + N-Acetyl-D-mannosamine <=> ADP + N-Acetyl-D-mannosamine 6-phosphate (R02705, EC 2.7.1.60). Catalysed by bifunctional UDP-N-acetylglucosamine 2-epimerase / N-acetylmannosamine kinase: gne, 135259490.
(3) N-Acetyl-D-mannosamine 6-phosphate => N-Acetylneuraminate 9-phosphate. N-Acetylneuraminate 9-phosphate + Orthophosphate <=> N-Acetyl-D-mannosamine 6-phosphate + Phosphoenolpyruvate + H2O (R04435, EC 2.5.1.56, 2.5.1.57). Catalysed by sialic acid synthase: nansa (135255851).
(4) N-Acetylneuraminate 9-phosphate => N-Acetylneuraminate. N-Acetylneuraminate 9-phosphate + H2O <=> N-Acetylneuraminate + Orthophosphate (R01805, EC 3.1.3.29). Catalysed by N-acylneuraminate-9-phosphatase: nanp (135244622).
(5) N-Acetylneuraminate <=> CMP-N-acetylneuraminate. CTP + N-Acetylneuraminate <=> Diphosphate + CMP-N-acetylneuraminate (R01117, EC 2.7.7.43). Catalysed by N-acylneuraminate/3-deoxy-D-glycero-D-galacto-nononate cytidylyltransferase: cmasa (135246079).
(6) CMP-N-acetylneuraminate <=> CMP-N-glycoloylneuraminate. CMP-N-acetylneuraminate + 2 Ferrocytochrome b5 + Oxygen + 2 H+ <=> CMP-N-glycoloylneuraminate + 2 Ferricytochrome b5 + H2O (R01115, EC 1.14.18.2). Catalysed by CMP-N-acetylneuraminate monooxygenase: cmah (135249124).

UDP-Glc biosynthesis, Glc => UDP-Glc (module M00549, complete in this genome)
(1) alpha-D-Glucose => alpha-D-Glucose 6-phosphate. ATP + alpha-D-Glucose <=> ADP + alpha-D-Glucose 6-phosphate (R01786, EC 2.7.1.1, 2.7.1.2). Catalysed by hexokinase: hk2 (135264875); glucokinase: 135238951, gck (135264879).
(2) alpha-D-Glucose 6-phosphate => D-Glucose 1-phosphate. D-Glucose 1-phosphate <=> alpha-D-Glucose 6-phosphate (R00959, EC 5.4.2.2). Catalysed by phosphoglucomutase: pgm1 (135253082), 135256565; phosphoglucomutase / phosphopentomutase: pgm2 (135254383).
(3) D-Glucose 1-phosphate => UDP-glucose. UTP + D-Glucose 1-phosphate <=> Diphosphate + UDP-glucose (R00289, EC 2.7.7.9). Catalysed by UTP--glucose-1-phosphate uridylyltransferase: 135244182, ugp2b (135245274).

UDP-GlcNAc biosynthesis, eukaryotes, Fru-6P => UDP-GlcNAc (module M00892, complete in this genome)
(1) D-Fructose 6-phosphate => D-Glucosamine 6-phosphate. Reaction R00768. No gene is listed for this step.
(2) D-Glucosamine 6-phosphate => N-Acetyl-D-glucosamine 6-phosphate. Acetyl-CoA + D-Glucosamine 6-phosphate <=> CoA + N-Acetyl-D-glucosamine 6-phosphate (R02058, EC 2.3.1.4). Catalysed by glucosamine-phosphate N-acetyltransferase: gnpnat1 (135247620).
(3) N-Acetyl-D-glucosamine 6-phosphate <=> N-Acetyl-alpha-D-glucosamine 1-phosphate (R08193, EC 5.4.2.3). Catalysed by phosphoacetylglucosamine mutase: pgm3 (135256893).
(4) N-Acetyl-alpha-D-glucosamine 1-phosphate => UDP-N-acetyl-alpha-D-glucosamine. UTP + N-Acetyl-alpha-D-glucosamine 1-phosphate <=> Diphosphate + UDP-N-acetyl-alpha-D-glucosamine (R00416, EC 2.7.7.23). Catalysed by UDP-N-acetylglucosamine/UDP-N-acetylgalactosamine diphosphorylase: uap1l1 (135239828), uap1 (135253110), 135256585.

GDP-Man biosynthesis, Man => GDP-Man (module M01015, complete in this genome)
(1) D-Mannose => D-Mannose 6-phosphate. ATP + D-Mannose <=> ADP + D-Mannose 6-phosphate (R01326, EC 2.7.1.1). Catalysed by hexokinase: hk2.
(2) D-Mannose 6-phosphate <=> D-Mannose 1-phosphate (R01818, EC 5.4.2.8). Catalysed by phosphomannomutase: pmm2 (135248271).
(3) D-Mannose 1-phosphate => GDP-mannose. GTP + D-Mannose 1-phosphate <=> Diphosphate + GDP-mannose (R00885, EC 2.7.7.13). Catalysed by mannose-1-phosphate guanylyltransferase: gmppb (135237669), gmppaa (135250837).

UDP-Gal biosynthesis, Gal => UDP-Gal (module M00554, complete in this genome)
(1) alpha-D-Galactose => alpha-D-Galactose 1-phosphate. ATP + alpha-D-Galactose <=> ADP + alpha-D-Galactose 1-phosphate (R01092, EC 2.7.1.6). Catalysed by galactokinase: galk1 (135248507).
(2) alpha-D-Galactose 1-phosphate => UDP-alpha-D-galactose. UDP-glucose + alpha-D-Galactose 1-phosphate <=> D-Glucose 1-phosphate + UDP-alpha-D-galactose (R00955, EC 2.7.7.12). Catalysed by UDPglucose--hexose-1-phosphate uridylyltransferase: galt (135240027).

GDP-L-Fuc biosynthesis, GDP-Man => GDP-L-Fuc (module M01016, complete in this genome)
(1) GDP-mannose => GDP-4-dehydro-6-deoxy-D-mannose. GDP-mannose <=> GDP-4-dehydro-6-deoxy-D-mannose + H2O (R00888, EC 4.2.1.47). Catalysed by GDPmannose 4,6-dehydratase: gmds (135254006).
(2) GDP-4-dehydro-6-deoxy-D-mannose => GDP-L-fucose. GDP-L-fucose + NADP+ <=> GDP-4-dehydro-6-deoxy-D-mannose + NADPH + H+ (R05692, EC 1.1.1.271). Catalysed by GDP-L-fucose synthase: 135254175.

UDP-GlcA biosynthesis, myo-inositol => GlcA => UDP-GlcA (module M00994, partly present)
(1) myo-Inositol => D-Glucuronate. myo-Inositol + Oxygen <=> D-Glucuronate + H2O (R01184, EC 1.13.99.1). Catalysed by inositol oxygenase: miox (135245488).
(2) D-Glucuronate => D-Glucuronate 1-phosphate. ATP + D-Glucuronate <=> ADP + D-Glucuronate 1-phosphate (R01476, EC 2.7.1.43). Catalysed by glucuronokinase: gkup (135236221).
(3) D-Glucuronate 1-phosphate => UDP-glucuronate. Reaction R01381. No gene is listed for this step.

Further reactions
dTDP-glucose => dTDP-4-oxo-6-deoxy-D-glucose. dTDP-glucose <=> dTDP-4-oxo-6-deoxy-D-glucose + H2O (R06513, EC 4.2.1.46). Catalysed by dTDP-glucose 4,6-dehydratase: 135241087.
D-Fructose 6-phosphate <=> D-Mannose 6-phosphate. D-Mannose 6-phosphate <=> D-Fructose 6-phosphate (R00772, EC 5.3.1.8). Catalysed by mannose-6-phosphate isomerase: mpi (135242316).
N-Acetyl-alpha-D-galactosamine 1-phosphate => UDP-N-acetyl-D-galactosamine. UTP + N-Acetyl-alpha-D-galactosamine 1-phosphate <=> Diphosphate + UDP-N-acetyl-D-galactosamine (R10183, EC 2.7.7.83). Catalysed by UDP-N-acetylglucosamine/UDP-N-acetylgalactosamine diphosphorylase: uap1l1, uap1, 135256585.
D-Mannose 6-phosphate => 3-Deoxy-D-glycero-D-galacto-non-2-ulopyranosonate 9-phosphate. Phosphoenolpyruvate + D-Mannose 6-phosphate + H2O <=> 3-Deoxy-D-glycero-D-galacto-non-2-ulopyranosonate 9-phosphate + Orthophosphate (R11439, EC 2.5.1.132). Catalysed by sialic acid synthase: nansa.
3-Deoxy-D-glycero-D-galacto-non-2-ulopyranosonate => CMP-3-deoxy-D-glycero-D-galacto-non-2-ulopyranosonate. CTP + 3-Deoxy-D-glycero-D-galacto-non-2-ulopyranosonate <=> Diphosphate + CMP-3-deoxy-D-glycero-D-galacto-non-2-ulopyranosonate (R11441, EC 2.7.7.92). Catalysed by N-acylneuraminate/3-deoxy-D-glycero-D-galacto-nononate cytidylyltransferase: cmasa.
UDP-glucuronate => UDP-D-xylose. UDP-glucuronate <=> UDP-D-xylose + CO2 (R01384, EC 4.1.1.35). Catalysed by UDP-glucuronate decarboxylase: uxs1 (135240420).
N-Acetyl-D-glucosamine => N-Acetyl-D-glucosamine 6-phosphate. ATP + N-Acetyl-D-glucosamine <=> ADP + N-Acetyl-D-glucosamine 6-phosphate (R01201, EC 2.7.1.59). Catalysed by N-acetylglucosamine kinase: nagk (135259414).
UDP-glucose <=> UDP-alpha-D-galactose (R00291, EC 5.1.3.2). Catalysed by UDP-glucose 4-epimerase: gale (135241229).
L-Fucose 1-phosphate => GDP-L-fucose. GTP + L-Fucose 1-phosphate <=> Diphosphate + GDP-L-fucose (R01951, EC 2.7.7.30). Catalysed by fucose-1-phosphate guanylyltransferase: fpgt (135252519).
alpha-D-Glucose 6-phosphate <=> D-Fructose 6-phosphate (R13199, EC 5.3.1.9). Catalysed by glucose-6-phosphate isomerase: gpib (135241671), 135255235.
D-Fructose => D-Fructose 6-phosphate. ATP + D-Fructose <=> ADP + D-Fructose 6-phosphate (R00760, EC 2.7.1.1). Catalysed by hexokinase: hk2.
D-Glucosamine => D-Glucosamine 6-phosphate. ATP + D-Glucosamine <=> ADP + D-Glucosamine 6-phosphate (R01961, EC 2.7.1.1). Catalysed by hexokinase: hk2.
N-Acetyl-D-galactosamine => N-Acetyl-alpha-D-galactosamine 1-phosphate. N-Acetyl-D-galactosamine + ATP <=> N-Acetyl-alpha-D-galactosamine 1-phosphate + ADP (R08967, EC 2.7.1.157). Catalysed by N-acetylgalactosamine kinase: galk2 (135255392).

Modules complete in this genome
UDP-Glc biosynthesis, Glc => UDP-Glc (M00549)
UDP-Gal biosynthesis, Gal => UDP-Gal (M00554)
UDP-GlcNAc biosynthesis, eukaryotes, Fru-6P => UDP-GlcNAc (M00892)
CMP-Neu5Ac/Neu5Gc biosynthesis, animals, UDP-GlcNAc => CMP-Neu5Ac => CMP-Neu5Gc (M00955)
GDP-L-Fuc biosynthesis, GDP-Man => GDP-L-Fuc (M01016)
UDP-GlcNAc biosynthesis, GlcNAc => UDP-GlcNAc (M01003)
GDP-Man biosynthesis, Man => GDP-Man (M01015)
GDP-Man biosynthesis, Fru-6P => GDP-Man (M01000)
